5'-Deoxyadenosine salvage in an organism or community that the file does not name
Subsystem of Model Exported from COBRA Toolbox (emilpaulitz/PCM), a genome-scale metabolic model of an organism or community that the file does not name. It holds 3 reactions and 1 gene.

- Orthophosphate + 2 H+, proton + 5'-Deoxyadenosine -> Adenine + 5-Deoxyribose-1-phosphate in the chloroplast. 5'-Deoxyadenosine phosphorylase, encoded by At5g53850.
- 5-Deoxyribose-1-phosphate -> 5-Deoxy-D-ribulose 1-phosphate in the chloroplast. D-5-Deoxyribose 1-phosphate isomerase, encoded by At5g53850.
- 5-Deoxy-D-ribulose 1-phosphate <-> 2 H+, proton + glycerone phosphate + Acetaldehyde in the chloroplast. 5-deoxy-D-ribulose 1-phosphate acetaldehyde-lyase (glycerone-phosphate-forming) (EC 4.1.2.62), encoded by At5g53850.